Chloroalkane and chloroalkene degradation in Legionella lansingensis
Subsystem of 45067.5 (emmamglass/PATHGENN), a genome-scale metabolic model of Legionella lansingensis. It holds 8 reactions and 12 genes.
The model file names no subsystems; reactions are grouped by the subsystem or pathway that their identifiers have in BiGG, VMH, KEGG or MetaCyc, so a group may be only a fragment of its pathway.
The model names genes by KEGG entries, such as dia:Dtpsy_1592. These are probably homologs, not this organism's own genes.

1. cis-1,3-Dichloropropene chlorohydrolase, EC 3.8.1.5
   cis-1,3-Dichloropropene + H2O <-> cis-3-Chloro-2-propene-1-ol + H+ + Cl-  (cytosol)
   Genes: dia:Dtpsy_1592 or mii:BTJ40_09605

2. 1,2-Dichloroethane halidohydrolase, EC 3.8.1.5
   Dutch liquid + H2O <-> 2-Chloroethanol + H+ + Cl-  (cytosol)
   Genes: dia:Dtpsy_1592 or mii:BTJ40_09605

3. trans-1,3-Dichloropropene chlorohydrolase, EC 3.8.1.5
   trans-1,3-Dichloropropene + H2O <-> trans-3-Chloro-2-propene-1-ol + H+ + Cl-  (cytosol)
   Genes: dia:Dtpsy_1592 or mii:BTJ40_09605

4. 2-Chloroethanol:Cytochrome C Oxidoreductase, EC 1.1.2.8
   2-Chloroethanol + Pyrroloquinoline-quinone -> 2-Chloroethanal + PQQH2  (cytosol)
   Genes: bid:Bind_1201

5. Chloroacetaldehyde:NAD+ oxidoreductase, EC 1.2.1.-, 1.2.1.3
   H2O + NAD + 2-Chloroethanal <-> Chloroacetic acid + NADH + 2 H+  (cytosol)
   Genes: llg:44548918_01114 or bxe:Bxe_A0172

6. cis-3-Chloro-2-propene-1-ol:NAD+ oxidoreductase, EC 1.1.1.1
   NAD + cis-3-Chloro-2-propene-1-ol <-> cis-3-Chloroallyl aldehyde + NADH + H+  (cytosol)
   Genes: ret:RHE_CH02884 or llg:44548918_01117 or reh:H16_B1699 or btro:FJR70_10400 or hya:HY04AAS1_1631 or rpe:RPE_2019

7. rxn06890, EC 1.2.1.3
   H2O + cis-3-Chloroallyl aldehyde -> cis-3-Chloroacrylic acid + 3 H+  (cytosol)
   Genes: llg:44548918_01114 or bxe:Bxe_A0172

8. Reduced Ferredoxin:Acetylene Oxidoreductase (Atp-Hydrolysing), EC 1.18.6.1
   Ethyne + H2O + ATP + H+ + Reducedferredoxin <-> Ethylene + ADP + Phosphate + Oxidizedferredoxin  (cytosol)
   Genes: ehl:EHLA_0587

Genes: bid:Bind_1201, dia:Dtpsy_1592, mii:BTJ40_09605, ret:RHE_CH02884, llg:44548918_01117, reh:H16_B1699, btro:FJR70_10400, hya:HY04AAS1_1631, rpe:RPE_2019, llg:44548918_01114, bxe:Bxe_A0172, ehl:EHLA_0587